A KEGG organism pathway
Organism: Sporosarcina thermotolerans (Prokaryotes > Bacteria > Bacilli > Sporosarcina)
The steps and any description are KEGG's general ones. This genome's genes are matched to them by orthology.
Only part of this genome's gene assignments is listed here.

Reaction sequence 1:
1) Acetyl-[acyl-carrier protein] + Malonyl-[acyl-carrier protein] => Acetoacetyl-[acp]. Acetyl-[acyl-carrier protein] + Malonyl-[acyl-carrier protein] <=> Acetoacetyl-[acp] + CO2 + Acyl-carrier protein (R04355, EC 2.3.1.179). Catalysed by 3-oxoacyl-[acyl-carrier-protein] synthase II: fabF (QNH10_17660).
2) Acetoacetyl-[acp] => (3R)-3-Hydroxybutanoyl-[acyl-carrier protein]. (3R)-3-Hydroxybutanoyl-[acyl-carrier protein] + NADP+ <=> Acetoacetyl-[acp] + NADPH + H+ (R04533, EC 1.1.1.100). Catalysed by 3-oxoacyl-[acyl-carrier protein] reductase: fabG (QNH10_03775), QNH10_07670, QNH10_17870.
3) (3R)-3-Hydroxybutanoyl-[acyl-carrier protein] => But-2-enoyl-[acyl-carrier protein]. (3R)-3-Hydroxybutanoyl-[acyl-carrier protein] <=> But-2-enoyl-[acyl-carrier protein] + H2O (R04428, EC 4.2.1.59). Catalysed by 3-hydroxyacyl-[acyl-carrier-protein] dehydratase: fabZ (QNH10_00135).
4) But-2-enoyl-[acyl-carrier protein] => Butyryl-[acp]. Butyryl-[acp] + NAD+ <=> But-2-enoyl-[acyl-carrier protein] + NADH + H+ (R04429, EC 1.3.1.9). Catalysed by enoyl-[acyl-carrier protein] reductase II: QNH10_13710.
5) Butyryl-[acp] + Malonyl-[acyl-carrier protein] => 3-Oxohexanoyl-[acp]. Butyryl-[acp] + Malonyl-[acyl-carrier protein] <=> 3-Oxohexanoyl-[acp] + CO2 + Acyl-carrier protein (R04952, EC 2.3.1.179). Catalysed by 3-oxoacyl-[acyl-carrier-protein] synthase II: fabF.
6) 3-Oxohexanoyl-[acp] => (3R)-3-Hydroxyhexanoyl-[acyl-carrier protein]. (3R)-3-Hydroxyhexanoyl-[acyl-carrier protein] + NADP+ <=> 3-Oxohexanoyl-[acp] + NADPH + H+ (R04953, EC 1.1.1.100). Catalysed by 3-oxoacyl-[acyl-carrier protein] reductase: fabG, QNH10_07670, QNH10_17870.
7) (3R)-3-Hydroxyhexanoyl-[acyl-carrier protein] => trans-Hex-2-enoyl-[acp]. (3R)-3-Hydroxyhexanoyl-[acyl-carrier protein] <=> trans-Hex-2-enoyl-[acp] + H2O (R04954, EC 4.2.1.59). Catalysed by 3-hydroxyacyl-[acyl-carrier-protein] dehydratase: fabZ.
8) trans-Hex-2-enoyl-[acp] => Hexanoyl-[acp]. Hexanoyl-[acp] + NAD+ <=> trans-Hex-2-enoyl-[acp] + NADH + H+ (R04955, EC 1.3.1.9). Catalysed by enoyl-[acyl-carrier protein] reductase II: QNH10_13710.
9) Hexanoyl-[acp] + Malonyl-[acyl-carrier protein] => 3-Oxooctanoyl-[acp]. Hexanoyl-[acp] + Malonyl-[acyl-carrier protein] <=> 3-Oxooctanoyl-[acp] + CO2 + Acyl-carrier protein (R04957, EC 2.3.1.179). Catalysed by 3-oxoacyl-[acyl-carrier-protein] synthase II: fabF.
10) 3-Oxooctanoyl-[acp] => (3R)-3-Hydroxyoctanoyl-[acyl-carrier protein]. (3R)-3-Hydroxyoctanoyl-[acyl-carrier protein] + NADP+ <=> 3-Oxooctanoyl-[acp] + NADPH + H+ (R04536, EC 1.1.1.100). Catalysed by 3-oxoacyl-[acyl-carrier protein] reductase: fabG, QNH10_07670, QNH10_17870.
11) (3R)-3-Hydroxyoctanoyl-[acyl-carrier protein] => trans-Oct-2-enoyl-[acp]. (3R)-3-Hydroxyoctanoyl-[acyl-carrier protein] <=> trans-Oct-2-enoyl-[acp] + H2O (R04537, EC 4.2.1.59). Catalysed by 3-hydroxyacyl-[acyl-carrier-protein] dehydratase: fabZ.
12) trans-Oct-2-enoyl-[acp] => Octanoyl-[acp]. Octanoyl-[acp] + NAD+ <=> trans-Oct-2-enoyl-[acp] + NADH + H+ (R04958, EC 1.3.1.9). Catalysed by enoyl-[acyl-carrier protein] reductase II: QNH10_13710.
13) Octanoyl-[acp] + Malonyl-[acyl-carrier protein] => 3-Oxodecanoyl-[acp]. Octanoyl-[acp] + Malonyl-[acyl-carrier protein] <=> 3-Oxodecanoyl-[acp] + CO2 + Acyl-carrier protein (R04960, EC 2.3.1.179). Catalysed by 3-oxoacyl-[acyl-carrier-protein] synthase II: fabF.
14) 3-Oxodecanoyl-[acp] => (3R)-3-Hydroxydecanoyl-[acyl-carrier protein]. (3R)-3-Hydroxydecanoyl-[acyl-carrier protein] + NADP+ <=> 3-Oxodecanoyl-[acp] + NADPH (R04534, EC 1.1.1.100). Catalysed by 3-oxoacyl-[acyl-carrier protein] reductase: fabG, QNH10_07670, QNH10_17870.
15) (3R)-3-Hydroxydecanoyl-[acyl-carrier protein] => trans-Dec-2-enoyl-[acp]. (3R)-3-Hydroxydecanoyl-[acyl-carrier protein] <=> trans-Dec-2-enoyl-[acp] + H2O (R04535, EC 4.2.1.59). Catalysed by 3-hydroxyacyl-[acyl-carrier-protein] dehydratase: fabZ.
16) trans-Dec-2-enoyl-[acp] => Decanoyl-[acp]. Decanoyl-[acp] + NAD+ <=> trans-Dec-2-enoyl-[acp] + NADH + H+ (R04961, EC 1.3.1.9). Catalysed by enoyl-[acyl-carrier protein] reductase II: QNH10_13710.
17) Decanoyl-[acp] + Malonyl-[acyl-carrier protein] => 3-Oxododecanoyl-[acp]. Decanoyl-[acp] + Malonyl-[acyl-carrier protein] <=> 3-Oxododecanoyl-[acp] + CO2 + Acyl-carrier protein (R04963, EC 2.3.1.179). Catalysed by 3-oxoacyl-[acyl-carrier-protein] synthase II: fabF.
18) 3-Oxododecanoyl-[acp] => (3R)-3-Hydroxydodecanoyl-[acyl-carrier protein]. (3R)-3-Hydroxydodecanoyl-[acyl-carrier protein] + NADP+ <=> 3-Oxododecanoyl-[acp] + NADPH + H+ (R04964, EC 1.1.1.100). Catalysed by 3-oxoacyl-[acyl-carrier protein] reductase: fabG, QNH10_07670, QNH10_17870.
19) (3R)-3-Hydroxydodecanoyl-[acyl-carrier protein] => trans-Dodec-2-enoyl-[acp]. (3R)-3-Hydroxydodecanoyl-[acyl-carrier protein] <=> trans-Dodec-2-enoyl-[acp] + H2O (R04965, EC 4.2.1.59). Catalysed by 3-hydroxyacyl-[acyl-carrier-protein] dehydratase: fabZ.
20) trans-Dodec-2-enoyl-[acp] => Dodecanoyl-[acyl-carrier protein]. Dodecanoyl-[acyl-carrier protein] + NAD+ <=> trans-Dodec-2-enoyl-[acp] + NADH + H+ (R04724, EC 1.3.1.9). Catalysed by enoyl-[acyl-carrier protein] reductase II: QNH10_13710.
21) Dodecanoyl-[acyl-carrier protein] + Malonyl-[acyl-carrier protein] => 3-Oxotetradecanoyl-[acp]. Dodecanoyl-[acyl-carrier protein] + Malonyl-[acyl-carrier protein] <=> 3-Oxotetradecanoyl-[acp] + CO2 + Acyl-carrier protein (R04726, EC 2.3.1.179). Catalysed by 3-oxoacyl-[acyl-carrier-protein] synthase II: fabF.
22) 3-Oxotetradecanoyl-[acp] => (3R)-3-Hydroxytetradecanoyl-[acyl-carrier protein]. (3R)-3-Hydroxytetradecanoyl-[acyl-carrier protein] + NADP+ <=> 3-Oxotetradecanoyl-[acp] + NADPH + H+ (R04566, EC 1.1.1.100). Catalysed by 3-oxoacyl-[acyl-carrier protein] reductase: fabG, QNH10_07670, QNH10_17870.
23) (3R)-3-Hydroxytetradecanoyl-[acyl-carrier protein] => trans-Tetradec-2-enoyl-[acp]. (3R)-3-Hydroxytetradecanoyl-[acyl-carrier protein] <=> trans-Tetradec-2-enoyl-[acp] + H2O (R04568, EC 4.2.1.59). Catalysed by 3-hydroxyacyl-[acyl-carrier-protein] dehydratase: fabZ.
24) trans-Tetradec-2-enoyl-[acp] => Tetradecanoyl-[acp]. Tetradecanoyl-[acp] + NAD+ <=> trans-Tetradec-2-enoyl-[acp] + NADH + H+ (R04966, EC 1.3.1.9). Catalysed by enoyl-[acyl-carrier protein] reductase II: QNH10_13710.
25) Tetradecanoyl-[acp] + Malonyl-[acyl-carrier protein] => 3-Oxohexadecanoyl-[acp]. Tetradecanoyl-[acp] + Malonyl-[acyl-carrier protein] <=> 3-Oxohexadecanoyl-[acp] + CO2 + Acyl-carrier protein (R04968, EC 2.3.1.179). Catalysed by 3-oxoacyl-[acyl-carrier-protein] synthase II: fabF.
26) 3-Oxohexadecanoyl-[acp] => (3R)-3-Hydroxypalmitoyl-[acyl-carrier protein]. (3R)-3-Hydroxypalmitoyl-[acyl-carrier protein] + NADP+ <=> 3-Oxohexadecanoyl-[acp] + NADPH + H+ (R04543, EC 1.1.1.100). Catalysed by 3-oxoacyl-[acyl-carrier protein] reductase: fabG, QNH10_07670, QNH10_17870.
27) (3R)-3-Hydroxypalmitoyl-[acyl-carrier protein] => trans-Hexadec-2-enoyl-[acp]. (3R)-3-Hydroxypalmitoyl-[acyl-carrier protein] <=> trans-Hexadec-2-enoyl-[acp] + H2O (R04544, EC 4.2.1.59). Catalysed by 3-hydroxyacyl-[acyl-carrier-protein] dehydratase: fabZ.
28) trans-Hexadec-2-enoyl-[acp] => Hexadecanoyl-[acp]. Hexadecanoyl-[acp] + NAD+ <=> trans-Hexadec-2-enoyl-[acp] + NADH + H+ (R04969, EC 1.3.1.9). Catalysed by enoyl-[acyl-carrier protein] reductase II: QNH10_13710.

Reaction sequence 2 (genes listed for only part of it):
1) Palmitoyl-CoA => trans-Hexadec-2-enoyl-CoA. Palmitoyl-CoA + FAD <=> trans-Hexadec-2-enoyl-CoA + FADH2 (R01279, EC 1.3.8.7). Catalysed by acyl-CoA dehydrogenase: QNH10_01350.
2) trans-Hexadec-2-enoyl-CoA <=> (S)-3-Hydroxyhexadecanoyl-CoA. (S)-3-Hydroxyhexadecanoyl-CoA <=> trans-Hexadec-2-enoyl-CoA + H2O (R04738, EC 4.2.1.17). Catalysed by enoyl-CoA hydratase: QNH10_16150.
3) (S)-3-Hydroxyhexadecanoyl-CoA <=> 3-Oxopalmitoyl-CoA. (S)-3-Hydroxyhexadecanoyl-CoA + NAD+ <=> 3-Oxopalmitoyl-CoA + NADH + H+ (R04737, EC 1.1.1.35). Catalysed by 3-hydroxyacyl-CoA dehydrogenase: QNH10_09620.
4) 3-Oxopalmitoyl-CoA <=> Tetradecanoyl-CoA + Acetyl-CoA. Tetradecanoyl-CoA + Acetyl-CoA <=> CoA + 3-Oxopalmitoyl-CoA (R03991, EC 2.3.1.16). Catalysed by acetyl-CoA acyltransferase: QNH10_09625.
5) Tetradecanoyl-CoA => trans-Tetradec-2-enoyl-CoA. Tetradecanoyl-CoA + FAD <=> trans-Tetradec-2-enoyl-CoA + FADH2 (R03990, EC 1.3.8.7). Catalysed by acyl-CoA dehydrogenase: QNH10_01350.
6) trans-Tetradec-2-enoyl-CoA <=> (S)-3-Hydroxytetradecanoyl-CoA. (S)-3-Hydroxytetradecanoyl-CoA <=> trans-Tetradec-2-enoyl-CoA + H2O (R04740, EC 4.2.1.17). Catalysed by enoyl-CoA hydratase: QNH10_16150.
7) (S)-3-Hydroxytetradecanoyl-CoA <=> 3-Oxotetradecanoyl-CoA. (S)-3-Hydroxytetradecanoyl-CoA + NAD+ <=> 3-Oxotetradecanoyl-CoA + NADH (R04739, EC 1.1.1.35). Catalysed by 3-hydroxyacyl-CoA dehydrogenase: QNH10_09620.
8) 3-Oxotetradecanoyl-CoA <=> Lauroyl-CoA + Acetyl-CoA. Lauroyl-CoA + Acetyl-CoA <=> CoA + 3-Oxotetradecanoyl-CoA (R03858, EC 2.3.1.16). Catalysed by acetyl-CoA acyltransferase: QNH10_09625.
9) Lauroyl-CoA => 2-trans-Dodecenoyl-CoA. Lauroyl-CoA + FAD <=> 2-trans-Dodecenoyl-CoA + FADH2 (R03857, EC 1.3.8.7). Catalysed by acyl-CoA dehydrogenase: QNH10_01350.
10) 2-trans-Dodecenoyl-CoA <=> (S)-3-Hydroxydodecanoyl-CoA. (S)-3-Hydroxydodecanoyl-CoA <=> 2-trans-Dodecenoyl-CoA + H2O (R04170, EC 4.2.1.17). Catalysed by enoyl-CoA hydratase: QNH10_16150.
11) (S)-3-Hydroxydodecanoyl-CoA <=> 3-Oxododecanoyl-CoA. (S)-3-Hydroxydodecanoyl-CoA + NAD+ <=> 3-Oxododecanoyl-CoA + NADH + H+ (R04741, EC 1.1.1.35). Catalysed by 3-hydroxyacyl-CoA dehydrogenase: QNH10_09620.
12) 3-Oxododecanoyl-CoA <=> Decanoyl-CoA + Acetyl-CoA. Decanoyl-CoA + Acetyl-CoA <=> CoA + 3-Oxododecanoyl-CoA (R04742, EC 2.3.1.16). Catalysed by acetyl-CoA acyltransferase: QNH10_09625.
13) Decanoyl-CoA => trans-Dec-2-enoyl-CoA. Decanoyl-CoA + FAD <=> trans-Dec-2-enoyl-CoA + FADH2 (R04754, EC 1.3.8.7). Catalysed by acyl-CoA dehydrogenase: QNH10_01350.
14) trans-Dec-2-enoyl-CoA <=> (S)-Hydroxydecanoyl-CoA. (S)-Hydroxydecanoyl-CoA <=> trans-Dec-2-enoyl-CoA + H2O (R04744, EC 4.2.1.17). Catalysed by enoyl-CoA hydratase: QNH10_16150.
15) (S)-Hydroxydecanoyl-CoA <=> 3-Oxodecanoyl-CoA. (S)-Hydroxydecanoyl-CoA + NAD+ <=> 3-Oxodecanoyl-CoA + NADH + H+ (R04743, EC 1.1.1.35). Catalysed by 3-hydroxyacyl-CoA dehydrogenase: QNH10_09620.
16) 3-Oxodecanoyl-CoA <=> Octanoyl-CoA + Acetyl-CoA. Octanoyl-CoA + Acetyl-CoA <=> CoA + 3-Oxodecanoyl-CoA (R03778, EC 2.3.1.16). Catalysed by acetyl-CoA acyltransferase: QNH10_09625.
17) Octanoyl-CoA => trans-Oct-2-enoyl-CoA. Octanoyl-CoA + FAD <=> trans-Oct-2-enoyl-CoA + FADH2 (R03777, EC 1.3.8.7). Catalysed by acyl-CoA dehydrogenase: QNH10_01350.
18) trans-Oct-2-enoyl-CoA <=> (S)-3-Hydroxyoctanoyl-CoA. (S)-3-Hydroxyoctanoyl-CoA <=> trans-Oct-2-enoyl-CoA + H2O (R04746, EC 4.2.1.17). Catalysed by enoyl-CoA hydratase: QNH10_16150.
19) (S)-3-Hydroxyoctanoyl-CoA <=> 3-Oxooctanoyl-CoA. (S)-3-Hydroxyoctanoyl-CoA + NAD+ <=> 3-Oxooctanoyl-CoA + NADH + H+ (R04745, EC 1.1.1.35). Catalysed by 3-hydroxyacyl-CoA dehydrogenase: QNH10_09620.
20) 3-Oxooctanoyl-CoA <=> Hexanoyl-CoA + Acetyl-CoA. Hexanoyl-CoA + Acetyl-CoA <=> CoA + 3-Oxooctanoyl-CoA (R04747, EC 2.3.1.16). Catalysed by acetyl-CoA acyltransferase: QNH10_09625.
21) Hexanoyl-CoA => trans-Hex-2-enoyl-CoA. Hexanoyl-CoA + FAD <=> trans-Hex-2-enoyl-CoA + FADH2 (R04751, EC 1.3.8.7). Catalysed by acyl-CoA dehydrogenase: QNH10_01350.
22) trans-Hex-2-enoyl-CoA <=> (S)-Hydroxyhexanoyl-CoA. Reaction R04749.
23) (S)-Hydroxyhexanoyl-CoA <=> 3-Oxohexanoyl-CoA. (S)-Hydroxyhexanoyl-CoA + NAD+ <=> 3-Oxohexanoyl-CoA + NADH + H+ (R04748, EC 1.1.1.35). Catalysed by 3-hydroxyacyl-CoA dehydrogenase: QNH10_09620.
24) 3-Oxohexanoyl-CoA <=> Butanoyl-CoA + Acetyl-CoA. Acetyl-CoA + Butanoyl-CoA <=> CoA + 3-Oxohexanoyl-CoA (R01177, EC 2.3.1.16, 2.3.1.9). Catalysed by acetyl-CoA C-acetyltransferase: QNH10_00390, QNH10_01360; acetyl-CoA acyltransferase: QNH10_09625.
25) Butanoyl-CoA <=> Crotonoyl-CoA. Butanoyl-CoA + FAD <=> FADH2 + Crotonoyl-CoA (R01175, EC 1.3.8.7). Catalysed by acyl-CoA dehydrogenase: QNH10_01350.
26) Crotonoyl-CoA <=> (S)-3-Hydroxybutanoyl-CoA. (S)-3-Hydroxybutanoyl-CoA <=> Crotonoyl-CoA + H2O (R03026, EC 4.2.1.17). Catalysed by enoyl-CoA hydratase: QNH10_16150.
27) (S)-3-Hydroxybutanoyl-CoA <=> Acetoacetyl-CoA. (S)-3-Hydroxybutanoyl-CoA + NAD+ <=> Acetoacetyl-CoA + NADH + H+ (R01975, EC 1.1.1.35). Catalysed by 3-hydroxyacyl-CoA dehydrogenase: QNH10_09620.
28) Acetoacetyl-CoA <=> Acetyl-CoA. 2 Acetyl-CoA <=> CoA + Acetoacetyl-CoA (R00238, EC 2.3.1.16, 2.3.1.9). Catalysed by acetyl-CoA C-acetyltransferase: QNH10_00390, QNH10_01360; acetyl-CoA acyltransferase: QNH10_09625.

Reaction sequence 3 (genes listed for only part of it):
1) Acetyl-CoA => Malonyl-CoA. ATP + Acetyl-CoA + HCO3- <=> ADP + Orthophosphate + Malonyl-CoA (R00742, EC 6.4.1.2). Catalysed by acetyl-CoA carboxylase, biotin carboxylase subunit: accC (QNH10_14980); acetyl-CoA carboxylase carboxyl transferase subunit alpha: QNH10_16625; acetyl-CoA carboxylase carboxyl transferase subunit beta: accD (QNH10_16630); acetyl-CoA carboxylase biotin carboxyl carrier protein: QNH10_11285, accB (QNH10_14985).
2) Malonyl-CoA => Malonyl-[acyl-carrier protein]. Malonyl-CoA + Acyl-carrier protein <=> CoA + Malonyl-[acyl-carrier protein] (R01626, EC 2.3.1.39). Catalysed by [acyl-carrier-protein] S-malonyltransferase: fabD (QNH10_11625).
3) From the substrate of step 1: Acetyl-CoA => Acetyl-[acyl-carrier protein]. Reaction R01624.
4) Acetyl-[acyl-carrier protein] + Malonyl-[acyl-carrier protein] => Acetoacetyl-[acp]. Reaction R04355 (fabF), as in step 1 of reaction sequence 1.
* Alternative to steps 3-4: Acetyl-CoA + Malonyl-[acyl-carrier protein] => Acetoacetyl-[acp]. Acetyl-CoA + Malonyl-[acyl-carrier protein] <=> Acetoacetyl-[acp] + CoA + CO2 (R10707, EC 2.3.1.180). Catalysed by 3-oxoacyl-[acyl-carrier-protein] synthase III: QNH10_17665, QNH10_17880.

Further reactions:
* Hexadecanoyl-[acp] => 3-Oxostearoyl-[acp]. Hexadecanoyl-[acp] + Malonyl-[acyl-carrier protein] <=> 3-Oxostearoyl-[acp] + Acyl-carrier protein + CO2 (R07762, EC 2.3.1.179). Catalysed by 3-oxoacyl-[acyl-carrier-protein] synthase II: fabF.
* 3-Oxostearoyl-[acp] => (3R)-3-Hydroxyoctadecanoyl-[acyl-carrier protein]. 3-Oxostearoyl-[acp] + NADPH + H+ <=> (3R)-3-Hydroxyoctadecanoyl-[acyl-carrier protein] + NADP+ (R07763, EC 1.1.1.100). Catalysed by 3-oxoacyl-[acyl-carrier protein] reductase: fabG, QNH10_07670, QNH10_17870.
* (3R)-3-Hydroxyoctadecanoyl-[acyl-carrier protein] => (2E)-Octadecenoyl-[acp]. (3R)-3-Hydroxyoctadecanoyl-[acyl-carrier protein] <=> (2E)-Octadecenoyl-[acp] + H2O (R07764, EC 2.3.1.-, 4.2.1.-). Catalysed by 3-hydroxyacyl-[acyl-carrier-protein] dehydratase: fabZ.
* (2E)-Octadecenoyl-[acp] => Octadecanoyl-[acyl-carrier protein]. (2E)-Octadecenoyl-[acp] + NADH + H+ <=> Octadecanoyl-[acyl-carrier protein] + NAD+ (R07765, EC 1.3.1.9). Catalysed by enoyl-[acyl-carrier protein] reductase II: QNH10_13710.

Name of this pathway: Fatty acid metabolism - Sporosarcina thermotolerans
KEGG pathway stho01212
Class: Pathway map

Modules complete in this genome:
* Fatty acid biosynthesis, initiation (M00082)
* Fatty acid biosynthesis, elongation (M00083)
* beta-Oxidation (M00087)
